One subsystem of KBase model GCF_000763535.1, a genome-scale metabolic model of Vibrio coralliilyticus: 57 reactions and 42 genes.
The model file names no subsystems; reactions are grouped by the subsystem or pathway that their identifiers have in BiGG, VMH, KEGG or MetaCyc, so a group may be only a fragment of its pathway.

1. ATP:CMP phosphotransferase, EC 2.7.4.14, 2.7.4.25
   ATP + CMP + H+ <-> ADP + CDP  (cytosol)
   Genes: JV59_RS10600

2. 2'-Deoxycytidine diphosphate:oxidized-thioredoxin 2'-oxidoreductase, EC 1.17.4.1
   CDP + trdrd -> H2O + dCDP + trdox  (cytosol)
   Genes: JV59_RS06085 or (JV59_RS21170 and JV59_RS21165)

3. ATP:dCDP phosphotransferase, EC 2.7.4.6
   ATP + dCDP <-> ADP + dCTP  (cytosol)
   Genes: JV59_RS12335

4. dCTP:cytidine 5'-phosphotransferase, EC 2.7.1.48
   dCTP + Cytidine <-> CMP + H+ + dCDP  (cytosol)
   Genes: JV59_RS03725

5. ATP:dCMP phosphotransferase, EC 2.7.4.14, 2.7.4.25
   ATP + H+ + dCMP <-> ADP + dCDP  (cytosol)
   Genes: JV59_RS10600

6. dCTP:uridine 5'-phosphotransferase, EC 2.7.1.48
   Uridine + dCTP <-> H+ + UMP + dCDP  (cytosol)
   Genes: JV59_RS03725

7. dATP:uridine 5'-phosphotransferase, EC 2.7.1.48
   dATP + Uridine <-> H+ + UMP + dADP  (cytosol)
   Genes: JV59_RS03725

8. UDP-glucose glucophosphohydrolase, EC 3.6.1.45, 3.6.1.8, 3.6.1.9
   H2O + UDP-glucose <-> 2 H+ + Glucose-1-phosphate + UMP  (cytosol)
   Genes: JV59_RS03260

9. dTTP:uridine 5'-phosphotransferase, EC 2.7.1.48
   Uridine + TTP <-> H+ + UMP + dTDP  (cytosol)
   Genes: JV59_RS03725

10. Uridine 5'-monophosphate phosphohydrolase, EC 3.1.3.5
   H2O + UMP -> Phosphate + Uridine  (cytosol)
   Genes: JV59_RS03260 and JV59_RS19510

11. UTP:uridine 5'-phosphotransferase, EC 2.7.1.48
   UTP + Uridine <-> UDP + H+ + UMP  (cytosol)
   Genes: JV59_RS03725

12. dGTP:uridine 5'-phosphotransferase, EC 2.7.1.48
   dGTP + Uridine <-> H+ + UMP + dGDP  (cytosol)
   Genes: JV59_RS03725

13. GTP:uridine 5'-phosphotransferase, EC 2.7.1.48
   GTP + Uridine <-> GDP + H+ + UMP  (cytosol)
   Genes: JV59_RS03725

14. ATP:uridine 5'-phosphotransferase, EC 2.7.1.48
   ATP + Uridine <-> ADP + H+ + UMP  (cytosol)
   Genes: JV59_RS03725

15. dUTP:uridine 5'-phosphotransferase, EC 2.7.1.48
   Uridine + dUTP <-> H+ + UMP + dUDP  (cytosol)
   Genes: JV59_RS03725

16. ITP:uridine 5'-phosphotransferase, EC 2.7.1.48
   ITP + Uridine <-> H+ + IDP + UMP  (cytosol)
   Genes: JV59_RS03725

17. ITP:cytidine 5'-phosphotransferase, EC 2.7.1.48
   ITP + Cytidine <-> CMP + H+ + IDP  (cytosol)
   Genes: JV59_RS10600

18. dUTP:cytidine 5'-phosphotransferase, EC 2.7.1.48
   dUTP + Cytidine <-> CMP + H+ + dUDP  (cytosol)
   Genes: JV59_RS03725

19. ATP:dUDP phosphotransferase, EC 2.7.4.6
   ATP + dUDP <-> ADP + dUTP  (cytosol)
   Genes: JV59_RS12335

20. dGTP:cytidine 5'-phosphotransferase, EC 2.7.1.48
   dGTP + Cytidine <-> CMP + H+ + dGDP  (cytosol)
   Genes: JV59_RS03725

21. Uridine:phosphate alpha-D-ribosyltransferase, EC 2.4.2.2, 2.4.2.3
   Phosphate + Uridine <-> Uracil + Ribose 1-phosphate  (cytosol)
   Genes: JV59_RS03690

22. uracil hydro-lyase (adding D-ribose 5-phosphate;pseudouridine-5'-phosphate-forming), EC 3.2.-.-, 4.2.1.70
   Uracil + ribose-5-phosphate -> H2O + Pseudouridine 5'-phosphate  (cytosol)
   Genes: (JV59_RS01870 and JV59_RS10990) or (JV59_RS09065 and JV59_RS04230 and JV59_RS20675 and JV59_RS13255 and JV59_RS12440 and JV59_RS05985 and JV59_RS10420)

23. UMP:diphosphate phospho-alpha-D-ribosyltransferase, EC 2.4.2.9
   Uracil + PRPP -> PPi + H+ + UMP  (cytosol)
   Genes: JV59_RS11555

24. deoxyuridine:orthophosphate 2-deoxy-D-ribosyltransferase, EC 2.4.2.1, 2.4.2.23, 2.4.2.3
   Phosphate + Deoxyuridine <-> Uracil + deoxyribose-1-phosphate  (cytosol)
   Genes: JV59_RS24460 and JV59_RS02205

25. thymidine:phosphate deoxy-alpha-D-ribosyltransferase, EC 2.4.2.2, 2.4.2.4
   Phosphate + Thymidine <-> Thymine + deoxyribose-1-phosphate  (cytosol)
   Genes: JV59_RS02195

26. dTTP:cytidine 5'-phosphotransferase, EC 2.7.1.48
   TTP + Cytidine <-> CMP + H+ + dTDP  (cytosol)
   Genes: JV59_RS03725

27. ATP:dTDP phosphotransferase, EC 2.7.4.6
   ATP + dTDP <-> ADP + TTP  (cytosol)
   Genes: JV59_RS12335

28. ATP:dTMP phosphotransferase, EC 2.7.4.12, 2.7.4.13, 2.7.4.9
   ATP + H+ + dTMP <-> ADP + dTDP  (cytosol)
   Genes: JV59_RS13495 and JV59_RS10360

29. dATP:cytidine 5'-phosphotransferase, EC 2.7.1.48
   dATP + Cytidine <-> CMP + H+ + dADP  (cytosol)
   Genes: JV59_RS03725

30. NADPH:oxidized-thioredoxin oxidoreductase, EC 1.6.4.5, 1.8.1.9
   NADPH + H+ + trdox <-> NADP + trdrd  (cytosol)
   Genes: JV59_RS09035

31. 2'-Deoxyuridine 5'-triphosphate:oxydized-thioredoxin 2'-oxidoreductase, EC 1.17.4.2
   CTP + trdrd -> H2O + dCTP + trdox  (cytosol)
   Genes: JV59_RS19810

32. 2'-Deoxyuridine 5'-triphosphate:oxydized-thioredoxin 2'-oxidoreductase, EC 1.17.4.2
   UTP + trdrd -> H2O + dUTP + trdox  (cytosol)
   Genes: JV59_RS19810

33. 2'-Deoxyuridine 5'-diphosphate:oxidized-thioredoxin 2'-oxidoreductase, EC 1.17.4.1
   UDP + trdrd -> H2O + dUDP + trdox  (cytosol)
   Genes: JV59_RS06085 or (JV59_RS21170 and JV59_RS21165)

34. ATP:CDP phosphotransferase, EC 2.7.4.6
   ATP + CDP <-> ADP + CTP  (cytosol)
   Genes: JV59_RS12335

35. UTP:ammonia ligase(ADP-forming), EC 6.3.4.2
   ATP + NH3 + UTP <-> ADP + Phosphate + CTP + 2 H+  (cytosol)
   Genes: JV59_RS12825

36. 2'-Deoxycytidine 5'-monophosphate phosphohydrolase, EC 3.1.3.-, 3.1.3.5
   H2O + dCMP -> Phosphate + Deoxycytidine  (cytosol)
   Genes: JV59_RS03260 and JV59_RS19510

37. Deoxycytidine aminohydrolase, EC 3.5.4.14, 3.5.4.5
   H2O + H+ + Deoxycytidine -> NH3 + Deoxyuridine  (cytosol)
   Genes: JV59_RS08285

38. ATP:deoxyuridine 5'-phosphotransferase, EC 2.7.1.21
   ATP + Deoxyuridine <-> ADP + H+ + dUMP  (cytosol)
   Genes: JV59_RS04070

39. 2'-Deoxyuridine 5'-monophosphate phosphohydrolase, EC 3.1.3.5
   H2O + dUMP -> Phosphate + Deoxyuridine  (cytosol)
   Genes: (JV59_RS03260 and JV59_RS19510) or JV59_RS01370

40. 5,10-Methylenetetrahydrofolate:dUMP C-methyltransferase, EC 2.1.1.45
   5-10-Methylenetetrahydrofolate + dUMP -> dTMP + Dihydrofolate  (cytosol)
   Genes: JV59_RS12620

41. Thymidylate 5'-phosphohydrolase, EC 3.1.3.35, 3.1.3.5
   H2O + dTMP -> Phosphate + Thymidine  (cytosol)
   Genes: JV59_RS03260 and JV59_RS19510

42. ATP:thymidine 5'-phosphotransferase, EC 2.7.1.21
   ATP + Thymidine <-> ADP + H+ + dTMP  (cytosol)
   Genes: JV59_RS04070

43. dCMP aminohydrolase, EC 3.5.4.12
   H2O + H+ + dCMP -> NH3 + dUMP  (cytosol)
   Genes: JV59_RS17760

44. Orotidine-5'-phosphate:diphosphate phospho-alpha-D-ribosyl-transferase, EC 2.4.2.10
   PRPP + Orotate -> PPi + H+ + Orotidylic acid  (cytosol)
   Genes: JV59_RS14665

45. orotidine-5'-phosphate carboxy-lyase (UMP-forming), EC 4.1.1.23
   H+ + Orotidylic acid -> CO2 + UMP  (cytosol)
   Genes: JV59_RS10575

46. (S)-Dihydroorotate amidohydrolase, EC 3.5.2.3
   H2O + S-Dihydroorotate <-> H+ + N-Carbamoyl-L-aspartate  (cytosol)
   Genes: JV59_RS16385 and JV59_RS20470

47. 2',3'-Cyclic CMP 3'-nucleotidohydrolase, EC 3.1.4.16
   H2O + 2',3'-Cyclic CMP -> H+ + 3'-CMP  (cytosol)
   Genes: JV59_RS13680

48. Cytidine-5'-monophosphate phosphohydrolase, EC 3.1.3.5, 3.1.3.91
   H2O + CMP -> Phosphate + Cytidine  (cytosol)
   Genes: JV59_RS03260 and JV59_RS19510

49. GTP:cytidine 5'-phosphotransferase, EC 2.7.1.-, 2.7.1.48
   GTP + Cytidine <-> GDP + CMP + H+  (cytosol)
   Genes: JV59_RS03725

50. ATP:cytidine 5'-phosphotransferase, EC 2.7.1.-, 2.7.1.213, 2.7.1.48
   ATP + Cytidine <-> ADP + CMP + H+  (cytosol)
   Genes: JV59_RS03725

51. UTP:cytidine 5'-phosphotransferase, EC 2.7.1.48
   UTP + Cytidine <-> UDP + CMP + H+  (cytosol)
   Genes: JV59_RS03725

52. Cytidine aminohydrolase, EC 3.5.4.5
   H2O + H+ + Cytidine -> NH3 + Uridine  (cytosol)
   Genes: JV59_RS08285

53. 2',3'-Cyclic UMP 3'-nucleotidohydrolase, EC 3.1.4.16
   H2O + 2',3'-Cyclic UMP -> H+ + 3'-UMP  (cytosol)
   Genes: JV59_RS13680

54. hydrogen-carbonate:L-glutamine amido-ligase (ADP-forming, carbamate-phosphorylating), EC 6.3.5.5
   H2O + 2 ATP + L-Glutamine + H2CO3 -> 2 ADP + Phosphate + L-Glutamate + 2 H+ + Carbamoylphosphate  (cytosol)
   Genes: JV59_RS02120

55. Carbamoyl-phosphate:L-aspartate carbamoyltransferase, EC 2.1.3.2
   L-Aspartate + Carbamoylphosphate -> Phosphate + H+ + N-Carbamoyl-L-aspartate  (cytosol)
   Genes: (JV59_RS14045 and JV59_RS13280) or (JV59_RS13285 and JV59_RS14050)

56. ATP:UDP phosphotransferase, EC 2.7.4.6
   ATP + UDP <-> ADP + UTP  (cytosol)
   Genes: JV59_RS12335

57. UTP:L-glutamine amido-ligase (ADP-forming), EC 6.3.4.2
   H2O + ATP + L-Glutamine + UTP -> ADP + Phosphate + L-Glutamate + CTP + 2 H+  (cytosol)
   Genes: JV59_RS12825

Subsystem: Pyrimidine metabolism